NT5044 (franciscozorrilla/melanie_screen_GEMs): genome-scale metabolic model of an organism or community that the file does not name
File NT5044.xml in the GitHub repository franciscozorrilla/melanie_screen_GEMs.
Description: This model was built with CarveMe version 1.4.1

The model has 1805 reactions, 1177 metabolites and 512 genes. Metabolites by compartment: cytosol 762, periplasm 219, extracellular space 196.
The model file names no subsystems; reactions are grouped by the subsystem or pathway that their identifiers have in BiGG, VMH, KEGG or MetaCyc, so a group may be only a fragment of its pathway.

Subsystems (reactions, genes):
- Exchange and demand reactions: 190, 0
- Glycerophospholipid metabolism: 182, 8
- Transport, Inner Membrane: 181, 65
- Transport: 132, 90
- Cofactor and Prosthetic Group Biosynthesis: 107, 49
- Transport, Outer Membrane Porin: 90, 1
- Nucleotide Salvage Pathway: 84, 36
- Alternate Carbon Metabolism: 79, 43
- Cell Envelope Biosynthesis: 78, 30
- Inorganic Ion Transport and Metabolism: 50, 24
- Transport, extracellular: 37, 15
- Murein Recycling: 29, 3
- Arginine and proline metabolism: 27, 14
- Methionine Metabolism: 25, 16
- Oxidative Phosphorylation: 25, 13
- Purine and Pyrimidine Biosynthesis: 24, 26
- Glycolysis / Gluconeogenesis: 22, 23
- Tyrosine, Tryptophan, and Phenylalanine Metabolism: 20, 20
- Membrane Lipid Metabolism: 17, 3
- Reactions with no subsystem: 17, 8
- Valine, leucine, and isoleucine metabolism: 15, 10
- Fatty Acid Metabolism: 15, 1
- Cysteine Metabolism: 13, 9
- Transport, Outer Membrane: 12, 1
- Citric Acid Cycle: 12, 11
- Threonine and Lysine Metabolism: 12, 15
- Pentose phosphate pathway: 12, 8
- Folate Metabolism: 12, 6
- Amino acids and related molecules: 10, 3
- Membrane Metabolism: 10, 1
- Histidine metabolism: 10, 9
- Pyruvate metabolism: 9, 8
- Murein Biosynthesis: 9, 4
- Energy Metabolism: 8, 3
- 4 hydroxyphenylacetate catabolism: 7, 2
- Glycine and Serine Metabolism: 7, 7
- Alanine and Aspartate Metabolism: 7, 10
- Fatty acid synthesis: 7, 1
- Carbohydrates and related molecules: 6, 3
- Aromatic Compound degradation: 6, 0
- Valine, leucine and isoleucine degradation: 6, 1
- Fatty acid activation: 6, 2
- Vitamins and Cofactor Biosynthesis: 6, 3
- NAD Metabolism: 6, 4
- Sulfur metabolism: 5, 0
- Polyprenyl Metabolism: 5, 2
- Tyrosine metabolism: 4, 1
- Nucleotide Metabolism: 4, 3
- Nucleotides: 4, 2
- Nitrogen metabolism: 4, 1
- TCA cycle: 4, 3
- Redox Metabolism: 4, 1
- Methylglyoxal Metabolism: 4, 5
- ATP-driven transport: 4, 6
- Phosphate and sulfur: 4, 0
- Central Metabolism: 4, 0
- Mannan Metabolism: 4, 1
- Galactose metabolism: 4, 2
- Xylan Metabolism: 4, 2
- Anaplerotic Reactions: 4, 3
- Lipopolysaccharide Biosynthesis / Recycling: 4, 0
- Nucleotides and nucleic acids: 3, 1
- Butanoate metabolism: 3, 2
- Pyrimidine metabolism: 3, 1
- Glutamate metabolism: 3, 5
- Putative Transporters: 3, 2
- Glyoxylate and dicarboxylate metabolism: 3, 0
- 1 2 Propanediol Catabolism: 2, 0
- PHAs Metabolism: 2, 0
- Aromatic Acid Breakdown: 2, 2
- Lipids: 2, 1
- Propanoate metabolism: 2, 2
- Glycerolipid metabolism: 2, 1
- Starch metabolism: 2, 1
- Starch and sucrose metabolism: 2, 4
- Lipid & Cell Wall Metabolism: 2, 1
- Purine metabolism: 2, 0
- Folate biosynthesis: 2, 0
- Fructose and mannose metabolism: 2, 1
- Glycine, serine and threonine metabolism: 2, 1
- Glucan Metabolism: 2, 2
- Glyoxylate Metabolism: 2, 0
- Glycine, serine, alanine, and threonine metabolism: 2, 2
- Biomass and maintenance functions: 2, 2
- Amino Acid Metabolism: 2, 4
- Respiration: 2, 2
- Aminosugars metabolism: 1, 1
- Vitamins & Cofactor Biosynthesis: 1, 0
- Purine metabolism (De novo): 1, 2
- Ubiquinone Biosynthesis: 1, 0
- beta-Alanine metabolism: 1, 0
- ARG transport: 1, 1
- Cellulose Metabolism: 1, 1
- Alternate Carbon and Nitrogen source, Amines and Polyamines Metabolism: 1, 0
- UTP/CTP de novo Synthesis: 1, 1
- Iron uptake and metabolism: 1, 0
- Membrane bioenergetics: 1, 1
- One carbon pool by folate: 1, 1
- Fatty acid elongation: 1, 1
- Anaplerotic Pathway: 1, 1
- Laminarine Metabolism: 1, 2
- Inositol phosphate metabolism: 1, 1
- Inositol Metabolism: 1, 0
- Oxidoreduction of electron transfer metabolites: 1, 1
- Nicotinate and nicotinamide metabolism: 1, 1
- Channel-type facilitator: 1, 0
- Nitrite metabolism: 1, 1
- ORN transport: 1, 2
- CoA Biosynthesis: 1, 0
- Calvin cycle/Pentose phosphate pathway: 1, 0
- Raffinose Metabolism: 1, 1
- Alternate Carbon source: 1, 1
- Carbon fixation: 1, 0
- Secondary transporters: 1, 0
- Cofactor Metabolism: 1, 0
- Glycogen and sucrose metabolism: 1, 0
- Alanine, aspartate and glutamate metabolism: 1, 0
- Photosynthesis: 1, 0
- FUM transport: 1, 0
- Lipopolysaccharide biosynthesis: 1, 1
- Cofactor and Prosthetic Group Metabolism: 1, 3
- Thiamine metabolism: 1, 1
- Tryptophan metabolism: 1, 2
- UREA CYCLE: 1, 0
- Transport, ABC system: 1, 1
- Aromatic Compounds Degradation, Toluene Pathway: 1, 1

Biomass reaction Biomass reaction: 0.000215957 10-Formyltetrahydrofolate + 0.497466 L-Alanine + 0.000215957 S-Adenosyl-L-methionine + 0.286451 L-Arginine + 0.233442 L-Asparagine + 0.233442 L-Aspartate + 52.4155 ATP + 0.00504062 Calcium + 0.00504062 Chloride + 0.000557809 Coenzyme A + 9.68419e-05 Co2+ + 0.129292 CTP + 0.000686609 Cu2+ + 0.0886878 L-Cysteine + 0.0253397 DATP + 0.0261638 DCTP + 0.0261638 DGTP + 0.0253397 DTTP + 0.000215957 Flavin adenine dinucleotide oxidized + 0.00650293 Fe2+ + 0.00756142 Fe3+ + 0.254849 L-Glutamine + 0.254849 L-Glutamate + 0.59329 Glycine + 0.208303 GTP + 47.0666 H2O + 0.0917461 L-Histidine + 0.281354 L-Isoleucine + 0.189029 Potassium + 0.436303 L-Leucine + 0.332324 L-Lysine + 0.148832 L-Methionine + 0.00840103 Magnesium + 0.000215957 5,10-Methylenetetrahydrofolate + 0.000669178 Mn2+ + 9.68419e-05 Menaquinol 8 + 0.00177318 Nicotinamide adenine dinucleotide + 0.000432883 Nicotinamide adenine dinucleotide phosphate + 0.179414 L-Phenylalanine + 0.214074 L-Proline + 0.000215957 Pyridoxal 5'-phosphate + 0.000215957 Riboflavin + 0.208977 L-Serine + 0.004201 Sulfate + 0.000215957 5,6,7,8-Tetrahydrofolate + 0.000215957 Thiamine diphosphate + 0.245675 L-Threonine + 0.0550478 L-Tryptophan + 0.133541 L-Tyrosine + 0.0968419 Undecaprenyl-diphospho-N-acetylmuramoyl-(N-acetylglucosamine)-L-ala-D-glu-meso-2,6-diaminopimeloyl-D-ala-D-ala + 0.139553 UTP + 0.409798 L-Valine + 0.000330231 Zinc => 52.2462 ADP + 52.2462 H+ + 52.242 Phosphate + 0.749462 Diphosphate